One subsystem of Recon2.2_FBC_trimmed_final (PhysiCelldFBA/dfba_sbml_models), a genome-scale metabolic model of an organism or community that the file does not name: 6 reactions and 5 genes.
The model file names no subsystems; reactions are grouped by the subsystem or pathway that their identifiers have in BiGG, VMH, KEGG or MetaCyc, so a group may be only a fragment of its pathway.

reaction | equation | compartment | EC | gene rule | PMID
cytidylate kinase (CMP),nuclear | ATP(4-) + CMP(2-) <-> ADP(3-) + CDP(3-) | nucleus | 2.7.4.14, 2.7.4.25 | HGNC_18170 | -
dCMP deaminase | dCMP(2-) + water + proton -> dUMP(2-) + ammonium | cytoplasm | 3.5.4.12 | HGNC_2710 | -
deoxyuridine kinase (ATP:Deoxyuridine), mitochondrial | ATP(4-) + 2'-deoxyuridine -> ADP(3-) + dUMP(2-) + proton | mitochondrion | 2.7.1.145, 2.7.1.21 | HGNC_11831 | -
dUTP diphosphatase | dUTP + water -> dUMP(2-) + proton + diphosphate(3-) | mitochondrion | 3.6.1.-, 3.6.1.23, 3.6.1.9 | HGNC_3078 or HGNC_6176 | -
dUTP diphosphatase, nuclear | dUTP + water -> dUMP(2-) + proton + diphosphate(3-) | nucleus | 3.6.1.-, 3.6.1.23, 3.6.1.9 | HGNC_3078 | -
thymidine kinase (ATP:thymidine) | ATP(4-) + thymidine -> ADP(3-) + dTMP(2-) + proton | mitochondrion | 2.7.1.145, 2.7.1.21 | HGNC_11831 | -

Subsystem: Pyrimidine metabolism